One subsystem of Oxford Tomato Core Model (taritkonuntakiet/dphil-fba-models), a genome-scale metabolic model of an organism or community that the file does not name: 4 reactions.

1. ASPAMINOTRANS-RXN:Aspartate aminotransferase, EC 2.6.1.1
   2-KETOGLUTARATE + L-ASPARTATE <=> OXALACETIC_ACID + L-Glutamate  (mitochondrion)

2. ASPAMINOTRANS-RXN:Aspartate aminotransferase, EC 2.6.1.1
   L-ASPARTATE + 2-KETOGLUTARATE <=> OXALACETIC_ACID + L-Glutamate  (plastid)

3. ASPAMINOTRANS-RXN:Aspartate aminotransferase, EC 2.6.1.1
   L-ASPARTATE + 2-KETOGLUTARATE <=> OXALACETIC_ACID + L-Glutamate  (peroxisome)

4. ASPAMINOTRANS-RXN:Aspartate aminotransferase, EC 2.6.1.1
   2-KETOGLUTARATE + L-ASPARTATE <=> L-Glutamate + OXALACETIC_ACID  (cytoplasm)

Subsystem: glutamatedegradationII